One subsystem of AGORA2 Escherichia coli 2 3916, a genome-scale metabolic model of Escherichia coli 2 3916, version 2.01: 6 reactions and 16 genes.

1. GTP:alpha-D-glucose-1-phosphate guanylyltransferase
   D-Glucose 1-phosphate + GTP + H+ -> GDP-glucose + Diphosphate  (cytosol)
   Genes: EC23916_RS12755 or WP_000011603.1

2. CDP-3,6-dideoxy-D-glucose 2-epimerase
   CDP-3,6-dideoxy-D-glucose <-> CDP-3,6-dideoxy-D-mannose  (cytosol)
   Genes: WP_001340422.1 or EC23916_RS29155

3. ADP:glucose-1-phosphate adenylyltransferase
   ADP + D-Glucose 1-phosphate + H+ <-> ADP alpha-D-glucoside(2-) + phosphate  (cytosol)
   Genes: WP_001090396.1

4. Glucose-1-Phosphate Thymidylyltransferase, EC 2.7.7.24
   dTTP + D-Glucose 1-phosphate + H+ -> dTDP-glucose(2-) + Diphosphate  (cytosol)
   Genes: WP_000857541.1 or EC23916_RS04360 or EC23916_RS07210 or EC23916_RS29170

5. DTDPglucose 4, 6-Dehydratase, EC 4.2.1.46
   dTDP-glucose(2-) -> dTDP-4-dehydro-6-deoxy-alpha-D-glucose(2-) + H2O  (cytosol)
   Genes: WP_001226601.1 or EC23916_RS29165 or WP_000699430.1 or EC23916_RS04370 or EC23916_RS04320

6. ATP:D-ribose-5-phosphate 1-phosphotransferase
   ATP + alpha-D-Ribose 5-phosphate <-> ADP + H+ + D-Ribose 1,5-bisphosphate  (cytosol)
   Genes: WP_000068077.1 or EC23916_RS05950

Subsystem: Nucleotide sugar metabolism